AGORA2 Proteus mirabilis WGLW4: Tryptophan metabolism
Organism: Proteus mirabilis WGLW4
16 reactions and 21 genes.
Reactions are grouped by the subsystem they have in other AGORA2 strains.

1. 5-Hydroxy-L-Tryptophan Decarboxy-Lyase, EC 4.1.1.28
   5-hydroxy-L-tryptophan + H+ -> CO2 + Serotonin  (cytoplasm)
   Genes: HMPREF1310_RS00385 or WP_004246402.1

2. 5-Hydroxykynurenamine Decarboxy-Lyase, EC 4.1.1.28
   5-hydroxykynurenine + H+ -> 5-Hydroxykynurenamine + CO2  (cytoplasm)
   Genes: HMPREF1310_RS00385 or WP_004246402.1

3. Acetyl Coenzyme A C-Acetyltransferase, EC 2.3.1.9
   2 Acetyl-CoA <-> Acetoacetyl-CoA + CoA  (cytoplasm)
   Genes: HMPREF1310_RS06705 or HMPREF1310_RS16645 or HMPREF1310_RS16645 or HMPREF1310_RS06705

4. anthranilate synthase, EC 4.1.3.27
   chorismate + L-glutamine -> anthranilate + L-glutamate + H+ + Pyruvate  (cytoplasm)
   Genes: 1125693.3.1856_2.peg or 1125693.3.1857_1.peg

5. anthranilate phosphoribosyltransferase, EC 2.4.2.18
   anthranilate + 5-Phospho-alpha-D-ribose 1-diphosphate -> Diphosphate + N-(5-Phospho-D-ribosyl)anthranilate  (cytoplasm)
   Genes: 1125693.3.1855_5.peg

6. phosphoribosylanthranilate isomerase, EC 5.3.1.24
   N-(5-Phospho-D-ribosyl)anthranilate <-> 1-(2-Carboxyphenylamino)-1-deoxy-D-ribulose 5-phosphate  (cytoplasm)
   Genes: 1125693.3.1854_9_6.peg

7. indole-3-glycerol-phosphate synthase, EC 4.1.1.48
   1-(2-Carboxyphenylamino)-1-deoxy-D-ribulose 5-phosphate + H+ -> C-(3-Indolyl)-glycerol 3-phosphate + CO2 + H2O  (cytoplasm)
   Genes: 1125693.3.1854_9_6.peg

8. tryptophan synthase (indoleglycerol phosphate), EC 4.2.1.20
   C-(3-Indolyl)-glycerol 3-phosphate + L-serine -> Glyceraldehyde 3-phosphate + H2O + L-tryptophan  (cytoplasm)
   Genes: 1125693.3.1852_10.peg or 1125693.3.1853_11.peg

9. (1S,2R)-1-C-(indol-3-yl)glycerol 3-phosphate, EC 4.2.1.20
   C-(3-Indolyl)-glycerol 3-phosphate <-> Glyceraldehyde 3-phosphate + Indole  (cytoplasm)
   Genes: (HMPREF1310_RS09305 and HMPREF1310_RS09300) or HMPREF1310_RS08750

10. tryptophan synthase (indole), EC 4.2.1.122, 4.2.1.20
   Indole + L-serine -> H2O + L-tryptophan  (cytoplasm)
   Genes: (HMPREF1310_RS09305 and HMPREF1310_RS09300) or HMPREF1310_RS08750

11. L-Tryptophan Decarboxy-Lyase, EC 4.1.1.28
   H+ + L-tryptophan -> CO2 + Tryptamine  (cytoplasm)
   Genes: HMPREF1310_RS00385 or WP_004246402.1

12. anthranilate synthase 2, EC 4.1.3.27
   chorismate + Ammonium -> anthranilate + H2O + H+ + Pyruvate  (cytoplasm)
   Genes: HMPREF1310_RS09320 and HMPREF1310_RS09325

13. 5-(2-Formylethyl)-4,6-dihydroxypicolinate: NADP+ Oxidoreductase
   5-(beta-Formylethyl)-4,6-dihydroxypicolinate + H2O + NADP+ <-> 5-(beta-Carboxyethyl)-4,6-dihydroxypicolinate + 2 H+ + NADPH  (cytoplasm)
   Genes: WP_004249769.1 or WP_004243737.1 or HMPREF1310_RS00810

14. 5-(2-Formylethyl)-4,6-dihydroxypicolinate: NAD+ Oxidoreductase
   5-(beta-Formylethyl)-4,6-dihydroxypicolinate + H2O + NAD+ <-> 5-(beta-Carboxyethyl)-4,6-dihydroxypicolinate + 2 H+ + NADH  (cytoplasm)
   Genes: WP_004249769.1 or WP_004243737.1 or HMPREF1310_RS00810

15. Catalase, EC 1.11.1.6
   2 3-hydroxyanthranilate + 4 O2 -> Cinnavalininate + 2 Hydrogen peroxide + 4 H+ + 2 superoxide  (cytoplasm)
   Genes: WP_004248382.1 or HMPREF1310_RS07035

16. Picolinic Acid Decarboxylase, EC 4.1.1.45
   cis,cis-2-amino-3-(3-oxoprop-1-enyl)but-2-enedioate + H+ -> 2-aminomuconate 6-semialdehyde(1-) + CO2  (cytoplasm)
   Genes: WP_004246655.1

Genes: HMPREF1310_RS00385, WP_004246402.1, HMPREF1310_RS06705, HMPREF1310_RS16645, 1125693.3.1855_5.peg, 1125693.3.1856_2.peg, 1125693.3.1857_1.peg, HMPREF1310_RS09320, HMPREF1310_RS09325, WP_004249769.1, WP_004243737.1, HMPREF1310_RS00810, WP_004248382.1, HMPREF1310_RS07035, 1125693.3.1854_9_6.peg, WP_004246655.1, 1125693.3.1852_10.peg, 1125693.3.1853_11.peg, HMPREF1310_RS09305, HMPREF1310_RS09300, HMPREF1310_RS08750